Pathway: Nucleotide metabolism - Sphingopyxis sp. BSN-002
KEGG pathway spbs01232
Organism: Sphingopyxis sp. BSN-002 (Prokaryotes > Bacteria > Alphaproteobacteria > Sphingopyxis)
Genes are placed on KEGG's reference pathway by orthology. The organism may not use every step.
Class: Pathway map

## Deoxyribonucleotide biosynthesis, ADP/GDP/CDP/UDP => dATP/dGTP/dCTP/dUTP (module M00053, complete in this genome)
Step 1: ADP => dADP. dADP + Thioredoxin disulfide + H2O <=> Thioredoxin + ADP (R02017, EC 1.17.4.1). Catalysed by ribonucleoside-diphosphate reductase alpha chain: L7H23_14855; ribonucleoside-diphosphate reductase beta chain: L7H23_14845.
Step 2: dADP <=> dATP. ATP + dADP <=> ADP + dATP (R01137, EC 2.7.4.6). Catalysed by nucleoside-diphosphate kinase: ndk (L7H23_05105).
Step 3: New starting compound: GDP => dGDP. dGDP + Thioredoxin disulfide + H2O <=> GDP + Thioredoxin (R02019, EC 1.17.4.1). Catalysed by ribonucleoside-diphosphate reductase alpha chain: L7H23_14855; ribonucleoside-diphosphate reductase beta chain: L7H23_14845.
Step 4: dGDP <=> dGTP. ATP + dGDP <=> ADP + dGTP (R01857, EC 2.7.4.6). Catalysed by nucleoside-diphosphate kinase: ndk.
Step 5: New starting compound: CDP => dCDP. dCDP + Thioredoxin disulfide + H2O <=> Thioredoxin + CDP (R02024, EC 1.17.4.1). Catalysed by ribonucleoside-diphosphate reductase alpha chain: L7H23_14855; ribonucleoside-diphosphate reductase beta chain: L7H23_14845.
Step 6: dCDP <=> dCTP. ATP + dCDP <=> ADP + dCTP (R02326, EC 2.7.4.6). Catalysed by nucleoside-diphosphate kinase: ndk.
Step 7: New starting compound: UDP <=> dUDP. dUDP + Thioredoxin disulfide + H2O <=> Thioredoxin + UDP (R02018, EC 1.17.4.1). Catalysed by ribonucleoside-diphosphate reductase alpha chain: L7H23_14855; ribonucleoside-diphosphate reductase beta chain: L7H23_14845.
Step 8: dUDP <=> dUTP. ATP + dUDP <=> ADP + dUTP (R02331, EC 2.7.4.6). Catalysed by nucleoside-diphosphate kinase: ndk.

## Guanine ribonucleotide biosynthesis, IMP => GDP,GTP (module M00050, complete in this genome)
Step 1: IMP => Xanthosine 5'-phosphate. IMP + NAD+ + H2O <=> Xanthosine 5'-phosphate + NADH + H+ (R01130, EC 1.1.1.205). Catalysed by IMP dehydrogenase: guaB (L7H23_05155).
Step 2: Xanthosine 5'-phosphate => GMP. ATP + Xanthosine 5'-phosphate + Ammonia <=> AMP + Diphosphate + GMP (R01230, EC 6.3.5.2). Catalysed by GMP synthase (glutamine-hydrolysing): guaA (L7H23_05270), L7H23_11285. Alternatively: ATP + Xanthosine 5'-phosphate + L-Glutamine + H2O <=> AMP + Diphosphate + GMP + L-Glutamate (R01231, EC 6.3.5.2). Catalysed by GMP synthase (glutamine-hydrolysing): guaA, L7H23_11285.
Step 3: GMP <=> GDP. ATP + GMP <=> ADP + GDP (R00332, EC 2.7.4.8). Catalysed by guanylate kinase: gmk (L7H23_08225).
Step 4: GDP <=> GTP. ATP + GDP <=> ADP + GTP (R00330, EC 2.7.4.6). Catalysed by nucleoside-diphosphate kinase: ndk.

## Pyrimidine ribonucleotide biosynthesis, UMP => UDP/UTP,CDP/CTP (module M00052, complete in this genome)
Step 1: UMP <=> UDP. ATP + UMP <=> ADP + UDP (R00158, EC 2.7.4.22). Catalysed by uridylate kinase: pyrH (L7H23_06330).
Step 2: UDP <=> UTP. ATP + UDP <=> ADP + UTP (R00156, EC 2.7.4.6). Catalysed by nucleoside-diphosphate kinase: ndk.
Step 3: UTP => CTP. ATP + UTP + Ammonia <=> ADP + Orthophosphate + CTP (R00571, EC 6.3.4.2). Catalysed by CTP synthase: L7H23_02725. Alternatively: ATP + UTP + L-Glutamine + H2O <=> ADP + Orthophosphate + CTP + L-Glutamate (R00573, EC 6.3.4.2). Catalysed by CTP synthase: L7H23_02725.
Step 4: CTP <=> CDP. ATP + CDP <=> ADP + CTP (R00570, EC 2.7.4.6). Catalysed by nucleoside-diphosphate kinase: ndk.

## Adenine ribonucleotide biosynthesis, IMP => ADP,ATP (module M00049, complete in this genome)
Step 1: IMP => N6-(1,2-Dicarboxyethyl)-AMP. GTP + IMP + L-Aspartate <=> GDP + Orthophosphate + N6-(1,2-Dicarboxyethyl)-AMP (R01135, EC 6.3.4.4). Catalysed by adenylosuccinate synthase: L7H23_16015.
Step 2: N6-(1,2-Dicarboxyethyl)-AMP => AMP. N6-(1,2-Dicarboxyethyl)-AMP <=> Fumarate + AMP (R01083, EC 4.3.2.2). Catalysed by adenylosuccinate lyase: purB (L7H23_01860).
Step 3: AMP <=> ADP. ATP + AMP <=> 2 ADP (R00127, EC 2.7.4.3). Catalysed by adenylate kinase: L7H23_10400.
Step 4: ADP <=> ATP. ATP + NDP <=> ADP + Nucleoside triphosphate (R00331, EC 2.7.4.6). Catalysed by nucleoside-diphosphate kinase: ndk.

## Pyrimidine deoxyribonucleotide biosynthesis, UDP => dTTP (module M00938, partly present)
Step 1: UDP <=> dUDP. Reaction R02018 (L7H23_14855, L7H23_14845), as in step 7 of module M00053.
Step 2: dUDP <=> dUTP. Reaction R02331 (ndk), as in step 8 of module M00053.
Step 3: dUTP => dUMP. Reaction R02100. No gene is listed for this step.
Step 4: dUMP => dTMP. dUMP + 5,10-Methylenetetrahydrofolate <=> Dihydrofolate + dTMP (R02101, EC 2.1.1.45). Catalysed by thymidylate synthase: thyA (L7H23_00715).
Step 5: dTMP => dTDP. ATP + dTMP <=> ADP + dTDP (R02094, EC 2.7.4.9). Catalysed by dTMP kinase: tmk (L7H23_01495).
Step 6: dTDP <=> dTTP. ATP + dTDP <=> ADP + dTTP (R02093, EC 2.7.4.6). Catalysed by nucleoside-diphosphate kinase: ndk.

## Adenine ribonucleotide degradation, AMP => Urate (module M00958, partly present)
Step 1: AMP => IMP. Reaction R00181. No gene is listed for this step.
Step 2: IMP => Inosine. IMP + H2O <=> Inosine + Orthophosphate (R01126, EC 3.1.3.5). Catalysed by 5'/3'-nucleotidase: surE (L7H23_17615).
Step 3: From the substrate of step 1: AMP => Adenosine. AMP + H2O <=> Adenosine + Orthophosphate (R00183, EC 3.1.3.5). Catalysed by 5'/3'-nucleotidase: surE.
Step 4: Adenosine => Inosine. Adenosine + H2O <=> Inosine + Ammonia (R01560, EC 3.5.4.4). Catalysed by purine-nucleoside/S-methyl-5'-thioadenosine phosphorylase / adenosine deaminase: pgeF (L7H23_15865).
Step 5: Inosine <=> Hypoxanthine. Inosine + Orthophosphate <=> Hypoxanthine + alpha-D-Ribose 1-phosphate (R01863, EC 2.4.2.1). Catalysed by purine-nucleoside/S-methyl-5'-thioadenosine phosphorylase / adenosine deaminase: pgeF.
Step 6: Hypoxanthine => Xanthine. Reaction R01768 or R01769. No gene is listed for this step.
Step 7: Xanthine => Urate. Reaction R02103 or R02107. No gene is listed for this step.

## Guanine ribonucleotide degradation, GMP => Urate (module M00959, partly present)
Step 1: GMP => Guanosine. GMP + H2O <=> Guanosine + Orthophosphate (R01227, EC 3.1.3.5). Catalysed by 5'/3'-nucleotidase: surE.
Step 2: Guanosine <=> Guanine. Guanosine + Orthophosphate <=> Guanine + alpha-D-Ribose 1-phosphate (R02147, EC 2.4.2.1). Catalysed by purine-nucleoside/S-methyl-5'-thioadenosine phosphorylase / adenosine deaminase: pgeF.
Step 3: Guanine => Xanthine. Reaction R01676. No gene is listed for this step.
Step 4: Xanthine => Urate. Reaction R02103 or R02107. No gene is listed for this step.

## Further reactions
  AMP => Adenine. AMP + H2O <=> Adenine + D-Ribose 5-phosphate (R00182, EC 3.2.2.4). Catalysed by AMP nucleosidase: L7H23_13350.
  Adenine <=> AMP. AMP + Diphosphate <=> Adenine + 5-Phospho-alpha-D-ribose 1-diphosphate (R00190, EC 2.4.2.7). Catalysed by adenine phosphoribosyltransferase: L7H23_00620.
  Adenine => Hypoxanthine. Adenine + H2O <=> Hypoxanthine + Ammonia (R01244, EC 3.5.4.2). Catalysed by adenine deaminase: L7H23_07855.
  dGTP => Deoxyguanosine. dGTP + H2O <=> Deoxyguanosine + Triphosphate (R01856, EC 3.1.5.1). Catalysed by dGTPase: L7H23_05875.
  dGMP => Deoxyguanosine. dGMP + H2O <=> Deoxyguanosine + Orthophosphate (R01968, EC 3.1.3.5). Catalysed by 5'/3'-nucleotidase: surE.
  dGMP <=> dGDP. ATP + dGMP <=> ADP + dGDP (R02090, EC 2.7.4.8). Catalysed by guanylate kinase: gmk.
  UMP => Uridine. UMP + H2O <=> Uridine + Orthophosphate (R00963, EC 3.1.3.5). Catalysed by 5'/3'-nucleotidase: surE.
  CMP => Cytidine. CMP + H2O <=> Cytidine + Orthophosphate (R00511, EC 3.1.3.5). Catalysed by 5'/3'-nucleotidase: surE.
  CMP <=> CDP. ATP + CMP <=> ADP + CDP (R00512, EC 2.7.4.25). Catalysed by CMP/dCMP kinase: L7H23_04140.
  Cytidine => Uridine. Cytidine + H2O <=> Uridine + Ammonia (R01878, EC 3.5.4.5). Catalysed by cytidine deaminase: L7H23_04000.
  dUMP => dUDP. ATP + dUMP <=> ADP + dUDP (R02098, EC 2.7.4.9). Catalysed by dTMP kinase: tmk.
  dUMP => Deoxyuridine. dUMP + H2O <=> Deoxyuridine + Orthophosphate (R02102, EC 3.1.3.5). Catalysed by 5'/3'-nucleotidase: surE.
  Deoxyuridine => dUMP. ATP + Deoxyuridine <=> ADP + dUMP (R02099, EC 2.7.1.21). Catalysed by thymidine kinase: L7H23_13875.
  dCMP => Deoxycytidine. dCMP + H2O <=> Deoxycytidine + Orthophosphate (R01664, EC 3.1.3.5). Catalysed by 5'/3'-nucleotidase: surE.
  dCMP <=> dCDP. ATP + dCMP <=> ADP + dCDP (R01665, EC 2.7.4.25). Catalysed by CMP/dCMP kinase: L7H23_04140.
  Deoxycytidine => Deoxyuridine. Deoxycytidine + H2O <=> Deoxyuridine + Ammonia (R02485, EC 3.5.4.5). Catalysed by cytidine deaminase: L7H23_04000.
  dCTP => dUTP. dCTP + H2O <=> dUTP + Ammonia (R02325, EC 3.5.4.13). Catalysed by dCTP deaminase: dcd (L7H23_04005).
  dTMP => Thymidine. dTMP + H2O <=> Thymidine + Orthophosphate (R01569, EC 3.1.3.5). Catalysed by 5'/3'-nucleotidase: surE.
  Thymidine => dTMP. ATP + Thymidine <=> ADP + dTMP (R01567, EC 2.7.1.21). Catalysed by thymidine kinase: L7H23_13875.
  dTTP => dTMP. dTTP + H2O <=> dTMP + Diphosphate (R11323, EC 3.6.1.9, 3.6.1.-). Catalysed by nucleoside triphosphate diphosphatase: mazG (L7H23_01465); nucleoside triphosphate pyrophosphatase: L7H23_06080, L7H23_10635.
  Adenosine <=> Adenine. Adenosine + Orthophosphate <=> Adenine + alpha-D-Ribose 1-phosphate (R01561, EC 2.4.2.1). Catalysed by purine-nucleoside/S-methyl-5'-thioadenosine phosphorylase / adenosine deaminase: pgeF.
  Xanthosine 5'-phosphate => Xanthosine. Xanthosine 5'-phosphate + H2O <=> Xanthosine + Orthophosphate (R02719, EC 3.1.3.5). Catalysed by 5'/3'-nucleotidase: surE.
  ATP => AMP. ATP + H2O <=> AMP + Diphosphate (R00087, EC 3.6.1.9). Catalysed by nucleoside triphosphate diphosphatase: mazG.
  GTP => GMP. GTP + H2O <=> GMP + Diphosphate (R00426, EC 3.6.1.9). Catalysed by nucleoside triphosphate diphosphatase: mazG.
  UTP => UMP. UTP + H2O <=> UMP + Diphosphate (R00662, EC 3.6.1.9, 3.6.1.-). Catalysed by nucleoside triphosphate diphosphatase: mazG; nucleoside triphosphate pyrophosphatase: L7H23_06080, L7H23_10635.
  CTP => CMP. CTP + H2O <=> CMP + Diphosphate (R00515, EC 3.6.1.9, 3.6.1.-). Catalysed by nucleoside triphosphate diphosphatase: mazG; nucleoside triphosphate pyrophosphatase: L7H23_06080, L7H23_10635.
  XTP => Xanthosine 5'-phosphate. XTP + H2O <=> Xanthosine 5'-phosphate + Diphosphate (R02720, EC 3.6.1.66). Catalysed by XTP/dITP diphosphohydrolase: rdgB (L7H23_17760).
  dIDP <=> dITP. ATP + dIDP <=> ADP + dITP (R03530, EC 2.7.4.6). Catalysed by nucleoside-diphosphate kinase: ndk.
  dITP => 2'-Deoxyinosine 5'-phosphate. dITP + H2O <=> 2'-Deoxyinosine 5'-phosphate + Diphosphate (R03531, EC 3.6.1.66). Catalysed by XTP/dITP diphosphohydrolase: rdgB.
  2'-Deoxyinosine 5'-phosphate => Deoxyinosine. 2'-Deoxyinosine 5'-phosphate + H2O <=> Deoxyinosine + Orthophosphate (R12958, EC 3.1.3.5). Catalysed by 5'/3'-nucleotidase: surE.
  IDP <=> ITP. ATP + IDP <=> ADP + ITP (R00722, EC 2.7.4.6). Catalysed by nucleoside-diphosphate kinase: ndk.
  dAMP <=> dADP. ATP + dAMP <=> ADP + dADP (R01547, EC 2.7.4.3). Catalysed by adenylate kinase: L7H23_10400.
  dAMP => Deoxyadenosine. dAMP + H2O <=> Deoxyadenosine + Orthophosphate (R02088, EC 3.1.3.5). Catalysed by 5'/3'-nucleotidase: surE.

## Modules complete in this genome
  Adenine ribonucleotide biosynthesis, IMP => ADP,ATP (M00049)
  Guanine ribonucleotide biosynthesis, IMP => GDP,GTP (M00050)
  Pyrimidine ribonucleotide biosynthesis, UMP => UDP/UTP,CDP/CTP (M00052)
  Deoxyribonucleotide biosynthesis, ADP/GDP/CDP/UDP => dATP/dGTP/dCTP/dUTP (M00053)
